KBase model GCF_001050435.1: Glyoxylate and dicarboxylate metabolism
Organism: Levilactobacillus koreensis
7 reactions and 6 genes.
The model file names no subsystems; reactions are grouped by the subsystem or pathway that their identifiers have in BiGG, VMH, KEGG or MetaCyc, so a group may be only a fragment of its pathway.

reaction | equation | compartment | EC | gene rule | PMID
(R)-Glycerate:NAD+ oxidoreductase | NAD + Glycerate ⇌ NADH + H+ + Tartronate semialdehyde | cytosol | 1.1.1.60 | ABN16_RS09110 and ABN16_RS04090 | -
(R)-Glycerate:NADP+ oxidoreductase | NADP + Glycerate ⇌ NADPH + H+ + Tartronate semialdehyde | cytosol | 1.1.1.60 | ABN16_RS09110 and ABN16_RS04090 | -
glyoxylate carboxy-lyase (dimerizing; tartronate-semialdehyde-forming) | CO2 + Tartronate semialdehyde → 2 Glyoxalate + H+ | cytosol | 4.1.1.47 | - | -
Glycolate:NADP+ oxidoreductase | NADP + Glycolate ⇌ NADPH + Glyoxalate + H+ | cytosol | 1.1.1.26, 1.1.1.79 | ABN16_RS04585 and ABN16_RS10955 | -
Glycolate:NAD+ oxidoreductase | NAD + Glycolate ⇌ NADH + Glyoxalate + H+ | cytosol | 1.1.1.26, 1.1.1.29, 1.1.99.14 | ABN16_RS04585 and ABN16_RS10955 | -
4-hydroxy-2-oxoglutarate glyoxylate-lyase (pyruvate-forming) | 4-Hydroxy-2-oxoglutarate ⇌ Pyruvate + Glyoxalate | cytosol | 4.1.3.16, 4.1.3.42 | ABN16_RS07710 | -
glycolaldehyde:NAD+ oxidoreductase | H2O + NAD + Glycolaldehyde → NADH + 2 H+ + Glycolate | cytosol | 1.2.1.21 | ABN16_RS04975 | -